Glycolysis / Gluconeogenesis in Acholeplasma laidlawii PG-8A
Subsystem of KBase model GCF_000018785.1, a genome-scale metabolic model of Acholeplasma laidlawii PG-8A. It holds 20 reactions and 19 genes.
The model file names no subsystems; reactions are grouped by the subsystem or pathway that their identifiers have in BiGG, VMH, KEGG or MetaCyc, so a group may be only a fragment of its pathway.

reaction | equation | compartment | EC | gene rule | PMID
rxn03482_c0: Salicin 6-phosphate glucohydrolase | H2O + Salicin-6P → beta-D-Glucose 6-phosphate + Saligenin | cytosol | 3.2.1.86 | ACL_RS01300 | -
rxn02380_c0: beta-D-Glucose 6-phosphate ketol-isomerase | beta-D-Glucose 6-phosphate ⇌ D-fructose-6-phosphate | cytosol | 5.3.1.9 | ACL_RS06720 | -
rxn01169_c0: ATP:beta-D-glucose 6-phosphotransferase | ATP + beta-D-Glucose ⇌ ADP + H+ + beta-D-Glucose 6-phosphate | cytosol | 2.7.1.1, 2.7.1.2 | alsK | -
rxn01977_c0: alpha-D-Glucose 6-phosphate ketol-isomerase | D-glucose-6-phosphate ⇌ beta-D-Glucose 6-phosphate | cytosol | 5.1.3.15, 5.3.1.9 | ACL_RS06720 | -
rxn00781_c0: D-Glyceraldehyde-3-phosphate:NAD+ oxidoreductase(phosphorylating) | NAD + Phosphate + Glyceraldehyde3-phosphate ⇌ NADH + H+ + 1,3-Bisphospho-D-glycerate | cytosol | 1.2.1.12, 1.2.1.59 | gap | -
rxn01100_c0: ATP:3-phospho-D-glycerate 1-phosphotransferase | ATP + 3-Phosphoglycerate ⇌ ADP + 1,3-Bisphospho-D-glycerate | cytosol | 2.7.2.3 | ACL_RS05985 | -
rxn00499_c0: (S)-Lactate:NAD+ oxidoreductase | NAD + L-Lactate ⇌ NADH + Pyruvate + H+ | cytosol | 1.1.1.27 | ACL_RS05085 | -
rxn00148_c0: ATP:pyruvate 2-O-phosphotransferase | ATP + Pyruvate ⇌ ADP + Phosphoenolpyruvate + H+ | cytosol | 2.7.1.40 | pyk | -
rxn00459_c0: 2-phospho-D-glycerate hydro-lyase (phosphoenolpyruvate-forming) | 2-Phospho-D-glycerate ⇌ H2O + Phosphoenolpyruvate | cytosol | 4.2.1.11 | eno | -
rxn00011_c0: pyruvate:thiamin diphosphate acetaldehydetransferase (decarboxylating) | Pyruvate + TPP + H+ → CO2 + 2-Hydroxyethyl-ThPP | cytosol | 1.2.4.1, 2.2.1.6, 4.1.1.1 | pdhA and ACL_RS06490 | -
rxn02342_c0: 2-(alpha-Hydroxyethyl)thiamine diphosphate:lipoamide | Lipoamide + 2-Hydroxyethyl-ThPP ⇌ TPP + S-Acetyldihydrolipoamide | cytosol | 1.2.4.1 | pdhA and ACL_RS06490 | -
rxn01871_c0: acetyl-CoA:enzyme N6-(dihydrolipoyl)lysine S-acetyltransferase | Acetyl-CoA + Dihydrolipoamide ⇌ CoA + S-Acetyldihydrolipoamide | cytosol | 2.3.1.12 | ACL_RS06485 | -
rxn00747_c0: D-glyceraldehyde-3-phosphate aldose-ketose-isomerase | Glyceraldehyde3-phosphate ⇌ Glycerone-phosphate | cytosol | 5.3.1.1 | tpiA | -
rxn08615_c0: glycogen synthase (ADPGlc) | ADPglucose + glycogen(n-1) ⇌ ADP + Glycogen | cytosol | 2.4.1.21 | ACL_RS02600 | -
rxn03481_c0: Arbutin 6-phosphate glucohydrolase | H2O + Arbutin-6P → Quinol + beta-D-Glucose 6-phosphate | cytosol | 3.2.1.86 | ACL_RS01300 | -
rxn01106_c0: 2-Phospho-D-glycerate 2,3-phosphomutase | 2-Phospho-D-glycerate ⇌ 3-Phosphoglycerate | cytosol | 5.4.2.1, 5.4.2.11, 5.4.2.12 | gpmI | -
rxn00543_c0: Ethanol:NAD+ oxidoreductase | NAD + Ethanol ⇌ NADH + H+ + Acetaldehyde | cytosol | 1.1.1.1, 1.1.1.71 | adhE | -
rxn00506_c0: Acetaldehyde:NAD+ oxidoreductase | H2O + NAD + Acetaldehyde → NADH + Acetate + 2 H+ | cytosol | 1.2.1.3, 1.2.1.5 | ACL_RS06600 and ACL_RS06580 | -
rxn00704_c0: alpha-D-Glucose 1-phosphate 1,6-phosphomutase | Glucose-1-phosphate ⇌ D-glucose-6-phosphate | cytosol | 5.4.2.2, 5.4.2.5 | ACL_RS04200 | -
rxn01171_c0: D-glucose 1-epimerase | D-Glucose ⇌ beta-D-Glucose | cytosol | 5.1.3.3 | ACL_RS01555 | -